Dipeptidases in Saccharomyces cerevisiae S288C
Subsystem of The Consensus Genome-Scale Metabolic Model of Yeast (hongzhonglu/digital_cell_course), a genome-scale metabolic model of Saccharomyces cerevisiae S288C. It holds 12 reactions and 3 genes.

reaction | equation | compartment | EC | gene rule | PMID
r_4156: Methionine aminopeptidase 2 (MAP 2) (MetAP 2) (EC 3.4.11.18) (Peptidase M) | H2O + Met-Ala <-> L-methionine + L-alanine | vacuole | 3.4.11.18 | MAP2 or MAP1 | -
r_4203: Vacuolar aminopeptidase 1 (EC 3.4.11.22) (Aminopeptidase yscI) (Leucine aminopeptidase IV) (LAPIV) (Lysosomal aminopeptidase III) (Polypeptidase) (Vacuolar aminopeptidase I) | H2O + Ala-Gly <-> L-alanine + L-glycine | vacuole | 3.4.11.22 | APE1 | -
r_4204: Vacuolar aminopeptidase 1 (EC 3.4.11.22) (Aminopeptidase yscI) (Leucine aminopeptidase IV) (LAPIV) (Lysosomal aminopeptidase III) (Polypeptidase) (Vacuolar aminopeptidase I) | H2O + Ala-Leu <-> L-leucine + L-alanine | vacuole | 3.4.11.22 | APE1 | -
r_4362: dipeptidase | H2O + Gly-Met -> L-methionine + L-glycine | vacuole | 3.4.13.18 | - | -
r_4386: dipeptidase | H2O + Ala-Asp -> L-aspartate + L-alanine | vacuole | 3.4.13.18 | - | -
r_4409: L-alanyl-gamma-L-glutamate peptidase | H2O + Ala-Glu -> L-glutamate + L-alanine | vacuole | 3.4.13.18 | - | -
r_4414: cytosol nonspecific dipeptidase | H2O + Ala-Gln -> L-glutamine + L-alanine | vacuole | 3.4.13.18 | - | -
r_4415: Cytosol non-specific dipeptidase | H2O + Ala-His -> L-histidine + L-alanine | vacuole | 3.4.13.18 | - | -
r_4416: Cytosol non-specific dipeptidase | H2O + Ala-Thr -> L-alanine + L-threonine | vacuole | 3.4.13.18 | - | -
r_4417: Cytosol non-specific dipeptidase | H2O + Gly-Asn -> L-asparagine + L-glycine | vacuole | 3.4.13.18 | - | -
r_4418: Cytosol non-specific dipeptidase | H2O + Gly-Gln -> L-glutamine + L-glycine | vacuole | 3.4.13.18 | - | -
r_4439: cytosol nonspecific dipeptidase | H2O + Gly-Glu -> L-glutamate + L-glycine | vacuole | 3.4.13.18 | - | -

Genes: MAP2, MAP1, APE1